AGORA2 Pseudomonas aeruginosa ATCC 14886: Bile acid metabolism
Organism: Pseudomonas aeruginosa ATCC 14886
3 reactions and 11 genes.
Reactions are grouped by the subsystem they have in other AGORA2 strains.

reaction | equation | compartment | EC | gene rule | PMID
GDCABSHepp: Glycodeoxycholate hydrolysis by bile salt hydrolase (EC 3.5.1.24), periplasmatic | Glycodeoxycholic Acid + H2O -> deoxycholic acid + Glycine + H+ | periplasm | - | - | -
HC01459OR: rxn03289 | 3alpha,7alpha,12alpha,24-Tetrahydroxy-5beta-cholestanoyl-CoA + NAD+ <-> 3alpha,7alpha,12alpha-trihydroxy-24-oxo-5beta-cholestan-26-oyl-CoA(4-) + H+ + NADH | cytoplasm | - | WP_003123675.1 or PABE171_RS17895 or WP_003122887.1 or PABE171_RS12620 or PABE171_RS18465 or PABE171_RS15315 or PABE171_RS28860 or WP_003100703.1 or WP_003122157.1 or PABE171_RS11470 or WP_003123194.1 | -
TDCABSHepp: Taurodeoxycholate hydrolysis by bile salt hydrolase (EC 3.5.1.24), periplasmatic | H2O + Taurodeoxycholic acid -> deoxycholic acid + Taurine | periplasm | - | - | -